reduced_model_S3 (LewisLabUCSD/iCHO3K): TRANSPORT, EXTRACELLULAR (part 2 of 6)
Organism: an organism or community that the file does not name
990 reactions and 223 genes.

166. Glucuronidated bile acid excretion (HCA-6G)
   atp c10h12n5o13p3 [cytosol] + h2o [cytosol] + hyocholic acid-6glucuronide, hca-6g [cytosol] -> H+ [cytosol] + phosphate [cytosol] + adp c10h12n5o10p2 [cytosol] + hyocholic acid-6glucuronide, hca-6g [extracellular space]
   Genes: Abcc3 or Abcb11 or Abcc2 or Abcg2

167. xenobiotic transport
   umbelliferone; 7-hydroxy-2h-1-benzopyran-2-one [extracellular space] <-> umbelliferone; 7-hydroxy-2h-1-benzopyran-2-one [cytosol]

168. Glucuronidated bile acid excretion (HDCA-24G)
   atp c10h12n5o13p3 [cytosol] + h2o [cytosol] + hyodeoxycholic acid-24glucuronide, hdca-24g [cytosol] -> H+ [cytosol] + phosphate [cytosol] + adp c10h12n5o10p2 [cytosol] + hyodeoxycholic acid-24glucuronide, hdca-24g [extracellular space]
   Genes: Abcc3 or Abcb11 or Abcc2 or Abcg2

169. Glucuronidated Compound Transport (HDCA-24G)
   hyodeoxycholic acid-24glucuronide, hdca-24g [cytosol] <-> hyodeoxycholic acid-24glucuronide, hdca-24g [endoplasmic reticulum]

170. Glucuronidated bile acid excretion (HDCA-6G)
   atp c10h12n5o13p3 [cytosol] + h2o [cytosol] + hyodeoxycholic acid-6glucuronide, hdca-6g [cytosol] -> H+ [cytosol] + phosphate [cytosol] + adp c10h12n5o10p2 [cytosol] + hyodeoxycholic acid-6glucuronide, hdca-6g [extracellular space]
   Genes: Abcc3 or Abcb11 or Abcc2 or Abcg2

171. HMR 0261
   atp c10h12n5o13p3 [cytosol] + h2o [cytosol] + vaccenic acid [cytosol] -> H+ [cytosol] + phosphate [cytosol] + adp c10h12n5o10p2 [cytosol] + vaccenic acid [extracellular space]
   Genes: Abca1

172. HMR 0317
   atp c10h12n5o13p3 [cytosol] + h2o [cytosol] + behenate, docosanoate [cytosol] -> H+ [cytosol] + phosphate [cytosol] + adp c10h12n5o10p2 [cytosol] + behenate, docosanoate [extracellular space]
   Genes: Abca1

173. HMR 0415
   atp c10h12n5o13p3 [cytosol] + h2o [cytosol] + adrenic acid [cytosol] -> H+ [cytosol] + phosphate [cytosol] + adp c10h12n5o10p2 [cytosol] + adrenic acid [extracellular space]
   Genes: Abca1

174. HMR 0770
   d-glucosyl-n-acylsphingosine [cytosol] <-> d-glucosyl-n-acylsphingosine [extracellular space]
   Genes: Gltp

175. HMR 6989
   sodium [extracellular space] + iodide [extracellular space] -> iodide [cytosol] + sodium [cytosol]
   Genes: Slc5a5

176. HMR 9191
   d-serine [extracellular space] -> d-serine [cytosol]
   Genes: Slc7a10 or Slc3a2

177. heparan sulfate transport, golgi to extracellular
   heparan sulfate proteoglycan [Golgi apparatus] -> heparan sulfate proteoglycan [extracellular space]

178. Hypoxanthine transport
   hypoxanthine [extracellular space] <-> hypoxanthine [cytosol]
   Genes: Slc29a2 or LOC100754792

179. L-iduronate transport, extracellular
   l-iduronate [extracellular space] <-> l-iduronate [cytosol]

180. Transport of Indole-3-Acetate
   indole 3 acetate c10h8no2 [cytosol] <-> indole 3 acetate c10h8no2 [extracellular space]

181. Inosine transport (diffusion)
   inosine [extracellular space] <-> inosine [cytosol]
   Genes: Slc29a2 or LOC100754792

182. inosine transport in via sodium symport
   sodium [extracellular space] + inosine [extracellular space] -> sodium [cytosol] + inosine [cytosol]
   Genes: LOC100758335 or Slc28a2

183. keratan sulfate II (core2) transport, golgi to extracellular
   keratan sulfate ii (core 2-linked) [Golgi apparatus] -> keratan sulfate ii (core 2-linked) [extracellular space]

184. keratan sulfate II (core4) transport, golgi to extracellular
   keratan sulfate ii (core 4-linked) [Golgi apparatus] -> keratan sulfate ii (core 4-linked) [extracellular space]

185. Glucuronidated bile acid excretion (LCA-24G)
   atp c10h12n5o13p3 [cytosol] + h2o [cytosol] + lithocholic acid-24glucuronide, cdca-24g [cytosol] -> H+ [cytosol] + phosphate [cytosol] + adp c10h12n5o10p2 [cytosol] + lithocholic acid-24glucuronide, cdca-24g [extracellular space]
   Genes: Abcc3 or Abcb11 or Abcc2 or Abcg2

186. Glucuronidated bile acid excretion (LCA-3G)
   atp c10h12n5o13p3 [cytosol] + h2o [cytosol] + lithocholic acid-3glucuronide, cdca-3g [cytosol] -> H+ [cytosol] + phosphate [cytosol] + adp c10h12n5o10p2 [cytosol] + lithocholic acid-3glucuronide, cdca-3g [extracellular space]
   Genes: Abcc3 or Abcb11 or Abcc2 or Abcg2

187. lactose transport from Golgi to extracellular (via vesicle)
   lactose c12h22o11 [Golgi apparatus] -> lactose c12h22o11 [extracellular space]

188. leukotriene B4 transport
   atp c10h12n5o13p3 [cytosol] + h2o [cytosol] + leukotriene b4(1-) [extracellular space] <-> H+ [cytosol] + phosphate [cytosol] + adp c10h12n5o10p2 [cytosol] + 5,12-dihydroxy-6,8,10,14-eicosatetraenoic acid [cytosol]
   Genes: Abcc4

189. xenobiotic transport
   limnen c [extracellular space] <-> limnen c [cytosol]

190. Transport of L-Kynurenine
   l-kynurenine [extracellular space] <-> l-kynurenine [cytosol]
   Genes: Slc43a1 or Slc43a2

191. lysophosphatidylcholine transport
   lysophosphatidylcholine [extracellular space] <-> lysophosphatidylcholine [cytosol]
   Genes: Mfsd2a or Mfsd2b

192. mannose transport (uniport)
   d-mannose [extracellular space] <-> d-mannose [cytosol]
   Genes: Slc2a1 or Slc2a2 or LOC100770570

193. xenobiotic transport
   naphthalene [extracellular space] <-> naphthalene [cytosol]
   Genes: Abcb1

194. oagd3 hs transport
   9-o-acetylated gd3 [cytosol] <-> 9-o-acetylated gd3 [extracellular space]

195. oagt3 hs transport
   9-o-acetylated gt3 [cytosol] <-> 9-o-acetylated gt3 [extracellular space]

196. xenobiotic transport
   naphthalene epoxide [extracellular space] <-> naphthalene epoxide [cytosol]
   Genes: Abcb1

197. Transport of 1-Alkyl 2-Acteylglycerol 3-Phosphocholine
   atp c10h12n5o13p3 [cytosol] + h2o [cytosol] + 1-alkyl 2-acteylglycerol 3-phosphocholine [cytosol] -> H+ [cytosol] + phosphate [cytosol] + adp c10h12n5o10p2 [cytosol] + 1-alkyl 2-acteylglycerol 3-phosphocholine [extracellular space]
   Genes: Abcb4 or Abca1 or Atp8b1 or Atp8b2 or Atp10a

198. phosphatidylcholine transporter
   atp c10h12n5o13p3 [cytosol] + h2o [cytosol] + phosphatidylcholine [cytosol] -> H+ [cytosol] + phosphate [cytosol] + adp c10h12n5o10p2 [cytosol] + phosphatidylcholine [extracellular space]
   Genes: Abcb4

199. xenobiotic transport
   perillyl alcohol [extracellular space] <-> perillyl alcohol [cytosol]
   Genes: Abcb1

200. Phosphatidylglycerol Transport by ABCa3
   atp c10h12n5o13p3 [cytosol] + h2o [cytosol] + phosphatidylglycerol(1-) [cytosol] -> H+ [cytosol] + phosphate [cytosol] + adp c10h12n5o10p2 [cytosol] + phosphatidylglycerol(1-) [extracellular space]
   Genes: Abca3

201. Transport of Phenylpyruvate via Proton Symport
   H+ [extracellular space] + keto-phenylpyruvate [extracellular space] <-> H+ [cytosol] + phenylpyruvate [cytosol]
   Genes: Slc16a1 or Slc16a7 or Slc16a3

202. fatty acid transport via diffusion
   phytanic acid [extracellular space] <-> phytanic acid [cytosol]

203. phosphate transport in/out via Na+ symporter
   1.5 sodium [extracellular space] + phosphate [extracellular space] <-> phosphate [cytosol] + 1.5 sodium [cytosol]
   Genes: Slc20a1 or Slc20a2

204. phosphate transport in/out via two Na+ symporter
   2 sodium [extracellular space] + phosphate [extracellular space] <-> phosphate [cytosol] + 2 sodium [cytosol]
   Genes: Slc34a3 or Slc20a2 or Slc20a1

205. Transport of Pregnenolone Sulfate, Extracellular
   atp c10h12n5o13p3 [cytosol] + h2o [cytosol] + pregnenolone sulfate [cytosol] -> H+ [cytosol] + phosphate [cytosol] + adp c10h12n5o10p2 [cytosol] + pregnenolone sulfate [extracellular space]
   Genes: Abcb1

206. Transport of Pregnenolone, Extracellular
   atp c10h12n5o13p3 [cytosol] + h2o [cytosol] + pregnenolone [cytosol] -> H+ [cytosol] + phosphate [cytosol] + adp c10h12n5o10p2 [cytosol] + pregnenolone [extracellular space]
   Genes: Abcb1

207. pyruvate reversible transport via proton symport
   H+ [extracellular space] + pyruvate [extracellular space] <-> H+ [cytosol] + pyruvate [cytosol]
   Genes: Slc16a3 or Slc16a7 or Slc16a1

208. Acetoacetate/Pyruvate extracellular transport
   acetoacetate [cytosol] + pyruvate [extracellular space] <-> pyruvate [cytosol] + acetoacetate [extracellular space]
   Genes: Slc16a1

209. acetoacetate transport via proton symport
   H+ [extracellular space] + acetoacetate [extracellular space] <-> H+ [cytosol] + acetoacetate [cytosol]
   Genes: Slc16a1 or Slc16a7 or Slc16a8 or Slc16a3 or Slc16a14

210. Acetoacetate/Acetate extracellular transport
   acetoacetate [cytosol] + acetate [extracellular space] <-> acetate [cytosol] + acetoacetate [extracellular space]
   Genes: Slc16a1

211. acetate reversible transport via proton symport
   H+ [extracellular space] + acetate [extracellular space] <-> H+ [cytosol] + acetate [cytosol]
   Genes: Slc16a1 or Slc16a7 or Slc16a8 or Slc16a3 or Slc16a14

212. 2-Hydroxybutyrate/Acetate extracellular transport
   2 hydroxybutyrate c4h7o3 [cytosol] + acetate [extracellular space] <-> acetate [cytosol] + 2 hydroxybutyrate c4h7o3 [extracellular space]
   Genes: Slc16a1

213. 2-hydroxybutyrate cotransport with proton
   H+ [extracellular space] + 2 hydroxybutyrate c4h7o3 [extracellular space] <-> H+ [cytosol] + 2 hydroxybutyrate c4h7o3 [cytosol]
   Genes: Slc16a7 or Slc16a1 or Slc16a3 or Slc16a8

214. 2-Hydroxybutyrate/Acetoacetate extracellular transport
   acetoacetate [cytosol] + 2 hydroxybutyrate c4h7o3 [extracellular space] <-> 2 hydroxybutyrate c4h7o3 [cytosol] + acetoacetate [extracellular space]
   Genes: Slc16a1

215. 2-Hydroxybutyrate/pyruvate extracellular transport
   2 hydroxybutyrate c4h7o3 [cytosol] + pyruvate [extracellular space] <-> pyruvate [cytosol] + 2 hydroxybutyrate c4h7o3 [extracellular space]
   Genes: Slc16a1

216. 2-Hydroxybutyrate/Formate extracellular transport
   2 hydroxybutyrate c4h7o3 [cytosol] + formate [extracellular space] <-> formate [cytosol] + 2 hydroxybutyrate c4h7o3 [extracellular space]
   Genes: Slc16a1

217. 2-Hydroxybutyrate/Propionate extracellular transport
   2 hydroxybutyrate c4h7o3 [cytosol] + propionate (n-c3:0) [extracellular space] <-> 2 hydroxybutyrate c4h7o3 [extracellular space] + propionate (n-c3:0) [cytosol]
   Genes: Slc16a1

218. 2-Hydroxybutyrate/Lactate extracellular transport
   (s)-lactate [extracellular space] + 2 hydroxybutyrate c4h7o3 [cytosol] <-> (s)-lactate [cytosol] + 2 hydroxybutyrate c4h7o3 [extracellular space]
   Genes: Slc16a1

219. 2-Hydroxybutyrate/Butyrate extracellular transport
   2 hydroxybutyrate c4h7o3 [cytosol] + butyrate (n-c4:0) [extracellular space] <-> 2 hydroxybutyrate c4h7o3 [extracellular space] + butyrate (n-c4:0) [cytosol]
   Genes: Slc16a1

220. 2-Hydroxybutyrate/retinoate extracellular transport
   2 hydroxybutyrate c4h7o3 [cytosol] + retinoate [extracellular space] <-> 2 hydroxybutyrate c4h7o3 [extracellular space] + retinoate [cytosol]
   Genes: Slc16a1

221. 2-oxoglutarate/2-hydroxybutyrate extracellular transport
   2 hydroxybutyrate c4h7o3 [cytosol] + 2-oxoglutarate [extracellular space] <-> 2-oxoglutarate [cytosol] + 2 hydroxybutyrate c4h7o3 [extracellular space]
   Genes: Slc16a1

222. 3-hydroxybutyrate/2-hydroxybutyrate extracellular transport
   2 hydroxybutyrate c4h7o3 [cytosol] + (r)-3-hydroxybutanoate [extracellular space] <-> 2 hydroxybutyrate c4h7o3 [extracellular space] + (r)-3-hydroxybutanoate [cytosol]
   Genes: Slc16a1

223. Major Facilitator(MFS) TCDB:2.A.1.13.1
   (r)-3-hydroxybutanoate [cytosol] + pyruvate [extracellular space] <-> pyruvate [cytosol] + (r)-3-hydroxybutanoate [extracellular space]
   Genes: Slc16a1

224. 2-oxoglutarate/3-hydroxybutyrate extracellular transport
   2-oxoglutarate [extracellular space] + (r)-3-hydroxybutanoate [cytosol] <-> 2-oxoglutarate [cytosol] + (r)-3-hydroxybutanoate [extracellular space]
   Genes: Slc16a1

225. Transport of Glutarate, Extracellular, Antiport
   2-oxoglutarate [extracellular space] + glutarate [cytosol] <-> 2-oxoglutarate [cytosol] + glutarate [extracellular space]
   Genes: Slc22a8

226. Transport of Homovanillate by Oat3
   homovanillate [cytosol] + 2-oxoglutarate [extracellular space] <-> 2-oxoglutarate [cytosol] + homovanillate [extracellular space]
   Genes: Slc22a8

227. Major Facilitator(MFS) TCDB:2.A.1.13.1
   2-oxoglutarate [cytosol] + pyruvate [extracellular space] <-> pyruvate [cytosol] + 2-oxoglutarate [extracellular space]
   Genes: Slc16a1

228. Oxoglutarate active transport
   sodium [extracellular space] + 2-oxoglutarate [extracellular space] -> 2-oxoglutarate [cytosol] + sodium [cytosol]
   Genes: Slc25a19 or Slc25a21

229. 2-oxoglutarate/Acetate extracellular transport
   acetate [cytosol] + 2-oxoglutarate [extracellular space] <-> 2-oxoglutarate [cytosol] + acetate [extracellular space]
   Genes: Slc16a1

230. Major Facilitator(MFS) TCDB:2.A.1.13.1
   acetate [cytosol] + pyruvate [extracellular space] <-> pyruvate [cytosol] + acetate [extracellular space]
   Genes: Slc16a1

231. Acetate/formate extracellular transport
   formate [cytosol] + acetate [extracellular space] <-> acetate [cytosol] + formate [extracellular space]
   Genes: Slc16a1

232. Acetate/Propionate extracellular transport
   acetate [extracellular space] + propionate (n-c3:0) [cytosol] <-> acetate [cytosol] + propionate (n-c3:0) [extracellular space]
   Genes: Slc16a1

233. Acetate/Lactate extracellular transport
   (s)-lactate [cytosol] + acetate [extracellular space] <-> acetate [cytosol] + (s)-lactate [extracellular space]
   Genes: Slc16a1

234. Acetate/Butyrate extracellular transport
   acetate [extracellular space] + butyrate (n-c4:0) [cytosol] <-> acetate [cytosol] + butyrate (n-c4:0) [extracellular space]
   Genes: Slc16a1

235. Acetate/retinoate extracellular transport
   acetate [extracellular space] + retinoate [cytosol] <-> acetate [cytosol] + retinoate [extracellular space]
   Genes: Slc16a1

236. Acetate/3-hydroxybutyrate extracellular transport
   acetate [extracellular space] + (r)-3-hydroxybutanoate [cytosol] <-> acetate [cytosol] + (r)-3-hydroxybutanoate [extracellular space]
   Genes: Slc16a1

237. Formate/3-hydroxybutyrate extracellular transport
   (r)-3-hydroxybutanoate [cytosol] + formate [extracellular space] <-> formate [cytosol] + (r)-3-hydroxybutanoate [extracellular space]
   Genes: Slc16a1

238. Major Facilitator(MFS) TCDB:2.A.1.13.1
   (r)-3-hydroxybutanoate [cytosol] + propionate (n-c3:0) [extracellular space] <-> (r)-3-hydroxybutanoate [extracellular space] + propionate (n-c3:0) [cytosol]
   Genes: Slc16a1

239. 3-hydroxybutyrate/Acetoacetate extracellular transport
   acetoacetate [extracellular space] + (r)-3-hydroxybutanoate [cytosol] <-> acetoacetate [cytosol] + (r)-3-hydroxybutanoate [extracellular space]
   Genes: Slc16a1

240. Acetoacetate/formate extracellular transport
   acetoacetate [cytosol] + formate [extracellular space] <-> formate [cytosol] + acetoacetate [extracellular space]
   Genes: Slc16a1

241. Acetoacetate/Pyruvate extracellular transport
   acetoacetate [cytosol] + propionate (n-c3:0) [extracellular space] <-> acetoacetate [extracellular space] + propionate (n-c3:0) [cytosol]
   Genes: Slc16a1

242. Acetoacetate/lactate extracellular transport
   acetoacetate [cytosol] + (s)-lactate [extracellular space] <-> (s)-lactate [cytosol] + acetoacetate [extracellular space]
   Genes: Slc16a1

243. Acetoacetate/retinoate extracellular transport
   acetoacetate [cytosol] + retinoate [extracellular space] <-> acetoacetate [extracellular space] + retinoate [cytosol]
   Genes: Slc16a1

244. 2-oxoglutarate/Acetoacetate extracellular transport
   acetoacetate [cytosol] + 2-oxoglutarate [extracellular space] <-> 2-oxoglutarate [cytosol] + acetoacetate [extracellular space]
   Genes: Slc16a1

245. Butyrate/Acetoacetate extracellular transport
   acetoacetate [extracellular space] + butyrate (n-c4:0) [cytosol] <-> acetoacetate [cytosol] + butyrate (n-c4:0) [extracellular space]
   Genes: Slc16a1

246. Butyrate transport via proton symport, reversible
   H+ [extracellular space] + butyrate (n-c4:0) [extracellular space] <-> H+ [cytosol] + butyrate (n-c4:0) [cytosol]
   Genes: Slc16a1

247. HMR_0155
   butyrate (n-c4:0) [extracellular space] <-> butyrate (n-c4:0) [cytosol]
   Genes: Slc27a6 or Fabp3 or Slc27a1 or Cd36 or Slc27a3 or LOC100754451 or Fabp1 or Fabp7 or Fabp5 or Slc27a4 or Fabp6 or Fabp4 or Fabp12 or Fabp9

248. Major Facilitator(MFS) TCDB:2.A.1.13.1
   butyrate (n-c4:0) [cytosol] + pyruvate [extracellular space] <-> pyruvate [cytosol] + butyrate (n-c4:0) [extracellular space]
   Genes: Slc16a1

249. 2-oxoglutarate/Butyrate extracellular transport
   2-oxoglutarate [extracellular space] + butyrate (n-c4:0) [cytosol] <-> 2-oxoglutarate [cytosol] + butyrate (n-c4:0) [extracellular space]
   Genes: Slc16a1

250. 2-oxoglutarate/Formate extracellular transport
   formate [cytosol] + 2-oxoglutarate [extracellular space] <-> 2-oxoglutarate [cytosol] + formate [extracellular space]
   Genes: Slc16a1

251. 2-oxoglutarate/Propionate extracellular transport
   2-oxoglutarate [extracellular space] + propionate (n-c3:0) [cytosol] <-> 2-oxoglutarate [cytosol] + propionate (n-c3:0) [extracellular space]
   Genes: Slc16a1

252. 2-oxoglutarate/Lactate extracellular transport
   (s)-lactate [cytosol] + 2-oxoglutarate [extracellular space] <-> 2-oxoglutarate [cytosol] + (s)-lactate [extracellular space]
   Genes: Slc16a1

253. 2-oxoglutarate/retinoate extracellular transport
   2-oxoglutarate [extracellular space] + retinoate [cytosol] <-> 2-oxoglutarate [cytosol] + retinoate [extracellular space]
   Genes: Slc16a1

254. Major Facilitator(MFS) TCDB:2.A.1.13.1
   retinoate [cytosol] + pyruvate [extracellular space] <-> pyruvate [cytosol] + retinoate [extracellular space]
   Genes: Slc16a1

255. Major Facilitator (Mfs) Tcdb:2.A.1.13.1
   formate [cytosol] + pyruvate [extracellular space] <-> pyruvate [cytosol] + formate [extracellular space]
   Genes: Slc16a1

256. Formate/Propionate extracellular transport
   formate [extracellular space] + propionate (n-c3:0) [cytosol] <-> formate [cytosol] + propionate (n-c3:0) [extracellular space]
   Genes: Slc16a1

257. Formate/Lactate extracellular transport
   (s)-lactate [cytosol] + formate [extracellular space] <-> formate [cytosol] + (s)-lactate [extracellular space]
   Genes: Slc16a1

258. Formate/Butyrate extracellular transport
   butyrate (n-c4:0) [cytosol] + formate [extracellular space] <-> formate [cytosol] + butyrate (n-c4:0) [extracellular space]
   Genes: Slc16a1

259. Major Facilitator(MFS) TCDB:2.A.1.13.1
   butyrate (n-c4:0) [cytosol] + propionate (n-c3:0) [extracellular space] <-> butyrate (n-c4:0) [extracellular space] + propionate (n-c3:0) [cytosol]
   Genes: Slc16a1

260. Butyrate/Acetoacetate extracellular transport
   (s)-lactate [extracellular space] + butyrate (n-c4:0) [cytosol] <-> (s)-lactate [cytosol] + butyrate (n-c4:0) [extracellular space]
   Genes: Slc16a1

261. Butyrate/retinoate extracellular transport
   butyrate (n-c4:0) [extracellular space] + retinoate [cytosol] <-> butyrate (n-c4:0) [cytosol] + retinoate [extracellular space]
   Genes: Slc16a1

262. Butyrate/3-hydroxybutyrate extracellular transport
   (r)-3-hydroxybutanoate [cytosol] + butyrate (n-c4:0) [extracellular space] <-> (r)-3-hydroxybutanoate [extracellular space] + butyrate (n-c4:0) [cytosol]
   Genes: Slc16a1

263. 3-hydroxybutyrate/lactate extracellular transport
   (s)-lactate [extracellular space] + (r)-3-hydroxybutanoate [cytosol] <-> (s)-lactate [cytosol] + (r)-3-hydroxybutanoate [extracellular space]
   Genes: Slc16a1

264. 3-hydroxybutyrate/retinoate extracellular transport
   (r)-3-hydroxybutanoate [cytosol] + retinoate [extracellular space] <-> (r)-3-hydroxybutanoate [extracellular space] + retinoate [cytosol]
   Genes: Slc16a1

265. Formate/retinoate extracellular transport
   formate [extracellular space] + retinoate [cytosol] <-> formate [cytosol] + retinoate [extracellular space]
   Genes: Slc16a1

266. Major Facilitator(MFS) TCDB:2.A.1.13.1
   retinoate [cytosol] + propionate (n-c3:0) [extracellular space] <-> propionate (n-c3:0) [cytosol] + retinoate [extracellular space]
   Genes: Slc16a1

267. Propionate Transport by Smct1
   sodium [extracellular space] + propionate (n-c3:0) [extracellular space] <-> sodium [cytosol] + propionate (n-c3:0) [cytosol]
   Genes: Slc5a8

268. Major Facilitator(MFS) TCDB:2.A.1.13.1
   propionate (n-c3:0) [cytosol] + pyruvate [extracellular space] <-> pyruvate [cytosol] + propionate (n-c3:0) [extracellular space]
   Genes: Slc16a1

269. Major Facilitator(MFS) TCDB:2.A.1.13.1
   (s)-lactate [cytosol] + propionate (n-c3:0) [extracellular space] <-> (s)-lactate [extracellular space] + propionate (n-c3:0) [cytosol]
   Genes: Slc16a1

270. L-lactate reversible transport via proton symport
   H+ [extracellular space] + (s)-lactate [extracellular space] <-> H+ [cytosol] + (s)-lactate [cytosol]
   Genes: Slc16a7 or Slc16a8 or Slc16a1 or Slc16a3 or Bsg

271. Major Facilitator(MFS) TCDB:2.A.1.13.1
   (s)-lactate [cytosol] + pyruvate [extracellular space] <-> pyruvate [cytosol] + (s)-lactate [extracellular space]
   Genes: Slc16a1

272. Lactate/retinoate extracellular transport
   (s)-lactate [extracellular space] + retinoate [cytosol] <-> (s)-lactate [cytosol] + retinoate [extracellular space]
   Genes: Slc16a1

273. Organic anion transporter 5 Utilized transport
   prostaglandin a2 [extracellular space] <-> prostaglandin a2 [cytosol]
   Genes: LOC100758921

274. Organic anion transporter 5 Utilized transport
   prostaglandin-b1 [extracellular space] <-> prostaglandin-b1 [cytosol]
   Genes: LOC100758921

275. Organic anion transporter 5 Utilized transport
   prostaglandin e3 [extracellular space] <-> prostaglandin e3 [cytosol]
   Genes: LOC100758921

276. ribose transport in via proton symporter
   H+ [extracellular space] + d-ribose [extracellular space] -> H+ [cytosol] + d-ribose [cytosol]

277. Export Mediated by ATP Binding Cassette (ABC) Transporters
   atp c10h12n5o13p3 [cytosol] + h2o [cytosol] + sphingosine 1-phosphate [cytosol] -> H+ [cytosol] + phosphate [cytosol] + adp c10h12n5o10p2 [cytosol] + sphingosine 1-phosphate [extracellular space]
   Genes: Abcc1 or Abca1

278. sphingosine-1-phosphate transport
   sphingosine 1-phosphate [cytosol] <-> sphingosine 1-phosphate [extracellular space]
   Genes: Spns1 or Spns2 or Spns3

279. SameRxns050
   hypothiocyanite [cytosol] <-> hypothiocyanite [extracellular space]

280. SameRxns069
   hypochlorous acid [cytosol] <-> hypochlorous acid [extracellular space]

281. SameRxns117
   alloxan [cytosol] <-> alloxan [extracellular space]

282. D-tagatose uptake via diffusion
   d-tagatose [extracellular space] -> d-tagatose [cytosol]

283. taurine transport (sodium symport) (2:1)
   taurine c2h7no3s [extracellular space] + 2 sodium [extracellular space] <-> 2 sodium [cytosol] + taurine c2h7no3s [cytosol]
   Genes: Slc6a6

284. Transport of 3Alpha, 7Alpha, 12Alpha-Trihydroxy-5Beta-Cholestanoate, Active Transport
   atp c10h12n5o13p3 [cytosol] + h2o [cytosol] + 3alpha,7alpha,12alpha-trihydroxy-5beta-cholestanoate [cytosol] -> H+ [cytosol] + phosphate [cytosol] + adp c10h12n5o10p2 [cytosol] + 3alpha,7alpha,12alpha-trihydroxy-5beta-cholestanoate [extracellular space]
   Genes: Abcc3 or Abcb11

285. Transport of 3Alpha, 7Alpha, 12Alpha-Trihydroxy-5Beta-Cholestanoate, Sodium Symport
   sodium [cytosol] + 3alpha,7alpha,12alpha-trihydroxy-5beta-cholestanoate [cytosol] <-> sodium [extracellular space] + 3alpha,7alpha,12alpha-trihydroxy-5beta-cholestanoate [extracellular space]
   Genes: Slc10a1 or Slc10a2 or Slc10a7 or Slc10a4 or Slc10a5

286. Transport of 7Z, 10Z-Hexadecadienoic Acid into Extracellular Space
   atp c10h12n5o13p3 [cytosol] + h2o [cytosol] + 7z,10z-hexadecadienoic acid [cytosol] -> H+ [cytosol] + phosphate [cytosol] + adp c10h12n5o10p2 [cytosol] + 7z,10z-hexadecadienoic acid [extracellular space]

287. thymidine transport (1:2 Na/Thymd cotransport)
   2 sodium [extracellular space] + thymidine c10h14n2o5 [extracellular space] -> 2 sodium [cytosol] + thymidine c10h14n2o5 [cytosol]
   Genes: LOC100758335

288. thymd transport
   thymidine c10h14n2o5 [extracellular space] <-> thymidine c10h14n2o5 [cytosol]
   Genes: Slc29a2 or LOC100754792

289. thymine reversible transport via facilated diffusion
   thymine c5h6n2o2 [extracellular space] <-> thymine c5h6n2o2 [cytosol]
   Genes: Slc29a2 or LOC100754792

290. xenobiotic transport
   tolbutamide c [extracellular space] <-> tolbutamide c [cytosol]
   Genes: Abcb1

291. uracil transport via facilated diffusion
   uracil [extracellular space] <-> uracil [cytosol]
   Genes: Slc29a2 or LOC100754792

292. Urea transport via facilitate diffusion
   urea ch4n2o [extracellular space] <-> urea ch4n2o [cytosol]
   Genes: LOC100773795 or LOC100774089 or Slc5a5 or Slc5a1 or Aqp8 or Aqp9 or Aqp10 or Aqp7 or Aqp3 or LOC113833667

293. uridine facilated transport in cytosol
   uridine [extracellular space] <-> uridine [cytosol]
   Genes: Slc29a2 or LOC100754792

294. uridine transport in via sodium symport
   sodium [extracellular space] + uridine [extracellular space] -> sodium [cytosol] + uridine [cytosol]
   Genes: LOC100751684 or Slc28a2 or LOC100758335

295. Vitamin D3 uptake
   calciol; (+)-vitamin d3 [extracellular space] -> calciol; (+)-vitamin d3 [cytosol]
   Genes: Got2 or Cd36

296. xenobiotic transport
   omega hydroxy dodecanoate (n-c12:0) [extracellular space] <-> omega hydroxy dodecanoate (n-c12:0) [cytosol]

297. xenobiotic transport
   omega hydroxy tetradecanoate (n-c14:0) [extracellular space] <-> omega hydroxy tetradecanoate (n-c14:0) [cytosol]

298. Transport of 5Beta-Cholestane-3Alpha, 7Alpha, 26-Triol, Active Transport
   atp c10h12n5o13p3 [cytosol] + h2o [cytosol] + 3alpha,7alpha,26-trihydroxy-5beta-cholestane [cytosol] -> H+ [cytosol] + phosphate [cytosol] + adp c10h12n5o10p2 [cytosol] + 5beta-cholestane-3alpha,7alpha,26-triol [extracellular space]
   Genes: Abcb11 or Abcc3 or Abcc2

299. Transport of 7Alpha-Hydroxycholest-4-En-3-One, Active Transport
   atp c10h12n5o13p3 [cytosol] + h2o [cytosol] + 7alpha-hydroxycholest-4-en-3-one [cytosol] -> H+ [cytosol] + phosphate [cytosol] + adp c10h12n5o10p2 [cytosol] + 7alpha-hydroxycholest-4-en-3-one [extracellular space]
   Genes: Abcb11 or Abcc3 or Abcc2

300. Transport of 7Alpha-Hydroxycholest-4-En-3-One, Sodium Symport
   sodium [cytosol] + 7alpha-hydroxycholest-4-en-3-one [cytosol] <-> sodium [extracellular space] + 7alpha-hydroxycholest-4-en-3-one [extracellular space]
   Genes: Slc10a1

301. Transport of 7Alpha, 12Alpha-Dihydroxycholest-4-En-3-One, Active Transport
   atp c10h12n5o13p3 [cytosol] + h2o [cytosol] + 7alpha,12alpha-dihydroxycholest-4-en-3-one [cytosol] -> H+ [cytosol] + phosphate [cytosol] + adp c10h12n5o10p2 [cytosol] + 7alpha,12alpha-dihydroxycholest-4-en-3-one [extracellular space]
   Genes: Abcb11 or Abcc3 or Abcc2

302. Transport of 1-Gamma-Linolenoyl-Cholesterol, Cholesterol-Ester (18:3, Delta 6, 9, 12)
   1-gamma-linolenoyl-cholesterol, cholesterol-ester (18:3, delta 6, 9, 12) [extracellular space] <-> 1-gamma-linolenoyl-cholesterol, cholesterol-ester (18:3, delta 6, 9, 12) [cytosol]

303. Transport of 1-Timnodnoyl-Cholesterol, Cholesterol-Ester (20:5, Delta 5, 8, 11, 14, 17)
   1-timnodnoyl-cholesterol, cholesterol-ester (20:5, delta 5,8,11,14,17) [extracellular space] <-> 1-timnodnoyl-cholesterol, cholesterol-ester (20:5, delta 5,8,11,14,17) [cytosol]

304. Transport of Cholesteryl Docosahexanoate, Cholesterol-Ester (22:6, Delta 4, 7, 10, 13, 16, 19)
   cholesteryl docosahexanoate, cholesterol-ester (22:6, delta 4,7,10,13,16,19) [extracellular space] <-> cholesteryl docosahexanoate, cholesterol-ester (22:6, delta 4,7,10,13,16,19) [cytosol]

305. cholesterol ester transporter
   cholesterol ester [extracellular space] <-> cholesterol ester [cytosol]

306. ApoA1 vesicular transport
   apoa1 [cytosol] <-> apoa1 [extracellular space]

307. ATP-binding Cassette (ABC) TCDB:3.A.1.208.9
   h2o [endoplasmic reticulum] + atp c10h12n5o13p3 [endoplasmic reticulum] + bilirubin beta-diglucuronide [endoplasmic reticulum] -> H+ [endoplasmic reticulum] + adp c10h12n5o10p2 [endoplasmic reticulum] + phosphate [endoplasmic reticulum] + bilirubin beta-diglucuronide [extracellular space]
   Genes: Abcc3

308. ATP-binding Cassette (ABC) TCDB:3.A.1.204.5
   h2o [endoplasmic reticulum] + chsterol c [endoplasmic reticulum] + atp c10h12n5o13p3 [endoplasmic reticulum] -> H+ [endoplasmic reticulum] + adp c10h12n5o10p2 [endoplasmic reticulum] + phosphate [endoplasmic reticulum] + chsterol c [extracellular space]
   Genes: Abcg5 and Abcg8

309. Vesicular transport
   h2o [peroxisome] + atp c10h12n5o13p3 [peroxisome] + taurocholic acid c26h45no7s [peroxisome] -> H+ [peroxisome] + adp c10h12n5o10p2 [peroxisome] + phosphate [peroxisome] + taurocholic acid c26h45no7s [extracellular space]

310. Vesicular transport
   h2o [peroxisome] + atp c10h12n5o13p3 [peroxisome] + taurochenodeoxycholate [peroxisome] -> H+ [peroxisome] + adp c10h12n5o10p2 [peroxisome] + phosphate [peroxisome] + taurochenodeoxycholate [extracellular space]

311. Tcdb:2.A.47.1.9 Tcdb:2.A.29.7.2
   sodium [extracellular space] + citrate [extracellular space] -> citrate [cytosol] + sodium [cytosol]
   Genes: Slc25a1 or Slc13a5

312. Glycoside-Pentoside-Hexuronide (GPH):Cation Symporter TCDB:2.A.28.1.1
   2 sodium [extracellular space] + chenodeoxycholate [extracellular space] -> 2 sodium [cytosol] + chenodeoxycholate [cytosol]
   Genes: Slc10a1

313. Glycoside-Pentoside-Hexuronide (GPH):Cation Symporter TCDB:2.A.28.1.1
   2 sodium [extracellular space] + tauroursodeoxycholate [extracellular space] -> 2 sodium [cytosol] + tauroursodeoxycholate [cytosol]
   Genes: Slc10a1

314. Glycoside-Pentoside-Hexuronide (GPH):Cation Symporter TCDB:2.A.28.1.1
   2 sodium [extracellular space] + glycoursodeoxycholate [extracellular space] -> 2 sodium [cytosol] + glycoursodeoxycholate [cytosol]
   Genes: Slc10a1

315. ATP-binding Cassette (ABC) TCDB:3.A.1.211.1
   atp c10h12n5o13p3 [cytosol] + h2o [cytosol] + arachidonic acid [cytosol] -> H+ [cytosol] + phosphate [cytosol] + adp c10h12n5o10p2 [cytosol] + arachidonic acid [extracellular space]
   Genes: Abca1

316. Arachidonate (N-C18:1) Transport by FATP
   atp c10h12n5o13p3 [cytosol] + CoA [cytosol] + arachidonic acid [extracellular space] -> amp c10h12n5o7p [cytosol] + diphosphate [cytosol] + c20:4-coa [cytosol]
   Genes: Slc27a1 or Slc27a4 or Cd36

317. ATP-binding Cassette (ABC) TCDB:3.A.1.211.1
   atp c10h12n5o13p3 [cytosol] + h2o [cytosol] + lignoceric acid [cytosol] -> H+ [cytosol] + phosphate [cytosol] + adp c10h12n5o10p2 [cytosol] + lignoceric acid [extracellular space]
   Genes: Abca1

318. ATP-binding Cassette (ABC) TCDB:3.A.1.211.1
   atp c10h12n5o13p3 [cytosol] + h2o [cytosol] + gm4-pool [cytosol] -> H+ [cytosol] + phosphate [cytosol] + adp c10h12n5o10p2 [cytosol] + gm4-pool [extracellular space]
   Genes: Abca1

319. ATP-binding Cassette (ABC) TCDB:3.A.1.208.15
   atp c10h12n5o13p3 [cytosol] + h2o [cytosol] + reduced glutathione [cytosol] -> H+ [cytosol] + phosphate [cytosol] + adp c10h12n5o10p2 [cytosol] + reduced glutathione [extracellular space]
   Genes: Abcc5

320. ATP-binding Cassette (ABC) TCDB:3.A.1.208.15
   atp c10h12n5o13p3 [cytosol] + h2o [cytosol] + glutathionyl-leuc4 [cytosol] -> H+ [cytosol] + phosphate [cytosol] + adp c10h12n5o10p2 [cytosol] + glutathionyl-leuc4 [extracellular space]
   Genes: Abcc5

321. ATP-binding Cassette (ABC) TCDB:3.A.1.208.15
   atp c10h12n5o13p3 [cytosol] + h2o [cytosol] + s-glutathionyl-2-4-dinitrobenzene [cytosol] -> H+ [cytosol] + phosphate [cytosol] + adp c10h12n5o10p2 [cytosol] + s-glutathionyl-2-4-dinitrobenzene [extracellular space]
   Genes: Abcc5

322. ATP-binding Cassette (ABC) TCDB:3.A.1.208.15
   atp c10h12n5o13p3 [cytosol] + h2o [cytosol] + s-glutathionyl-ethacrynic-acid [cytosol] -> H+ [cytosol] + phosphate [cytosol] + adp c10h12n5o10p2 [cytosol] + s-glutathionyl-ethacrynic-acid [extracellular space]
   Genes: Abcc5

323. ATP-binding Cassette (ABC) TCDB:3.A.1.208.7
   atp c10h12n5o13p3 [cytosol] + h2o [cytosol] + urate c5h4n4o3 [cytosol] -> H+ [cytosol] + phosphate [cytosol] + adp c10h12n5o10p2 [cytosol] + urate c5h4n4o3 [extracellular space]
   Genes: Abcc4

324. Organic anion transporter 5 Utilized transport
   leukotriene c4 er [extracellular space] <-> leukotriene c4 er [cytosol]
   Genes: LOC100758921

325. Transport of 3-Hydroxy-Sebacic Acid, Extracellular
   3-Hydroxydecanedioic acid [cytosol] -> 3-Hydroxydecanedioic acid [extracellular space]

326. Transport of 3-Hydoxy-Suberic Acid, Extracellular
   3-Hydroxysuberic acid [cytosol] -> 3-Hydroxysuberic acid [extracellular space]

327. Glucuronidated Compound Transport (CA-24G)
   cholic acid-24glucuronide, ca-24g [cytosol] <-> cholic acid-24glucuronide, ca-24g [endoplasmic reticulum]

328. Glucuronidated Compound Transport (CDCA-24G)
   chenodeoxycholic acid-24glucuronide, cdca-24g [cytosol] <-> chenodeoxycholic acid-24glucuronide, cdca-24g [endoplasmic reticulum]

329. Glucuronidated Compound Transport (CDCA-3G)
   chenodeoxycholic acid-3glucuronide, cdca-3g [cytosol] <-> chenodeoxycholic acid-3glucuronide, cdca-3g [endoplasmic reticulum]

330. Glucuronidated Compound Transport (DCA-24g)
   deoxycholic acid-24glucuronide, cda-24g [cytosol] <-> deoxycholic acid-24glucuronide, cda-24g [endoplasmic reticulum]

331. Glucuronidated Compound Transport (DCA-3G)
   deoxycholic acid-3glucuronide, cda-3g [cytosol] <-> deoxycholic acid-3glucuronide, cda-3g [endoplasmic reticulum]

332. Glucuronidated Compound Transport (HCA-24G)
   hyocholic acid-24glucuronide, hca-24g [cytosol] <-> hyocholic acid-24glucuronide, hca-24g [endoplasmic reticulum]

333. Glucuronidated Compound Transport (HCA-6G)
   hyocholic acid-6glucuronide, hca-6g [cytosol] <-> hyocholic acid-6glucuronide, hca-6g [endoplasmic reticulum]

334. Glucuronidated Compound Transport (HDCA-6G)
   hyodeoxycholic acid-6glucuronide, hdca-6g [cytosol] <-> hyodeoxycholic acid-6glucuronide, hdca-6g [endoplasmic reticulum]

335. Bile salt transport (hyodeoxycholic acid)
   hyodesoxycholic acid [cytosol] <-> hyodesoxycholic acid [endoplasmic reticulum]

336. Formation of Glycerol-3-Phosphate
   glycerol 2-phosphate <-> glycerol 3-phosphate  (cytosol)

337. HMR 8023
   peptidyl-l-lysine [cytosol] <-> peptidyl-l-lysine [extracellular space]

338. Transport of 7, 10, 13-Hexadecatrienoic Acid into Extracellular Space
   atp c10h12n5o13p3 [cytosol] + h2o [cytosol] + (z,z,z)-7,10,13-hexadecatrienoic acid [cytosol] -> H+ [cytosol] + phosphate [cytosol] + adp c10h12n5o10p2 [cytosol] + (z,z,z)-7,10,13-hexadecatrienoic acid [extracellular space]

339. Transport of Trans-Delta-2-Heptadecanoic Acid, Extracellular
   atp c10h12n5o13p3 [cytosol] + h2o [cytosol] + trans-delta-2-heptadecanoic acid [cytosol] -> H+ [cytosol] + phosphate [cytosol] + adp c10h12n5o10p2 [cytosol] + trans-delta-2-heptadecanoic acid [extracellular space]

340. Transport of Trans, Cis, Cis-2, 11, 14-Eicosatrienoic Acid
   atp c10h12n5o13p3 [cytosol] + h2o [cytosol] + trans,cis,cis-2,11,14-eicosatrienoic acid [cytosol] -> H+ [cytosol] + phosphate [cytosol] + adp c10h12n5o10p2 [cytosol] + trans,cis,cis-2,11,14-eicosatrienoic acid [extracellular space]

341. Ganglioside Ga1 (Asialo Gm1) Endocytosis
   gibberellin a1(1-) [extracellular space] -> gibberellin a1(1-) [lysosome]

342. 12-Dehydrocholic acid ABC bile acid transporter
   atp c10h12n5o13p3 [cytosol] + h2o [cytosol] + 12-dehydrocholic acid; 12-oxodeoxycholic acid; 12oxo-3alpha,7alpha-dihydroxy-5beta-cholan-24-oic acid [cytosol] -> H+ [cytosol] + phosphate [cytosol] + adp c10h12n5o10p2 [cytosol] + 12-dehydrocholic acid; 12-oxodeoxycholic acid; 12oxo-3alpha,7alpha-dihydroxy-5beta-cholan-24-oic acid [extracellular space]
   Genes: Abcc3 or Abcb11 or Abcc2 or Abcc4

343. 12-Dehydrocholic acid transport via sodium cotransport
   12-dehydrocholic acid; 12-oxodeoxycholic acid; 12oxo-3alpha,7alpha-dihydroxy-5beta-cholan-24-oic acid [extracellular space] + 2 sodium [extracellular space] -> 12-dehydrocholic acid; 12-oxodeoxycholic acid; 12oxo-3alpha,7alpha-dihydroxy-5beta-cholan-24-oic acid [cytosol] + 2 sodium [cytosol]
   Genes: Slc10a1 or Slc10a2

344. 3-Dehydrochenodeoxycholic acid ABC bile acid transporter
   atp c10h12n5o13p3 [cytosol] + h2o [cytosol] + 3-dehydrochenodeoxychollyc acid; 7oxo-3alpha-hydroxy-5beta-cholan-24-oic acid [cytosol] -> H+ [cytosol] + phosphate [cytosol] + adp c10h12n5o10p2 [cytosol] + 3-dehydrochenodeoxychollyc acid; 7oxo-3alpha-hydroxy-5beta-cholan-24-oic acid [extracellular space]
   Genes: Abcc3 or Abcb11 or Abcc2 or Abcc4

345. 3-Dehydrochenodeoxycholic acid transport via sodium cotransport
   2 sodium [extracellular space] + 3-dehydrochenodeoxychollyc acid; 7oxo-3alpha-hydroxy-5beta-cholan-24-oic acid [extracellular space] -> 2 sodium [cytosol] + 3-dehydrochenodeoxychollyc acid; 7oxo-3alpha-hydroxy-5beta-cholan-24-oic acid [cytosol]
   Genes: Slc10a1 or Slc10a2

346. 3-Dehydrocholic acid  ABC bile acid transporter
   atp c10h12n5o13p3 [cytosol] + h2o [cytosol] + 3-dehydrocholic acid; 3oxo-7alpha,12alpha-dihydroxy-5beta-cholan-24-oic acid [cytosol] -> H+ [cytosol] + phosphate [cytosol] + adp c10h12n5o10p2 [cytosol] + 3-dehydrocholic acid; 3oxo-7alpha,12alpha-dihydroxy-5beta-cholan-24-oic acid [extracellular space]
   Genes: Abcc3 or Abcb11 or Abcc2 or Abcc4